EMBL GEMs Paeniclostridium sordellii CBA7122, a genome-scale metabolic model of Paeniclostridium sordellii CBA7122: subsystems with one or two reactions
The model file names no subsystems; reactions are grouped by the subsystem or pathway that their identifiers have in BiGG, VMH, KEGG or MetaCyc, so a group may be only a fragment of its pathway.

PHAs Metabolism
- (R)-3-Hydroxydecanoyl-[acyl-carrier protein] + CoA <=> Acyl carrier protein + (R)-Hydroxydecanoyl-CoA in the cytosol. 3 Hydroxyacyl ACPCoA Transacylase, no gene assigned.
- 3-Oxodecanoyl-CoA + H+ + NADPH <=> NADP+ + (R)-Hydroxydecanoyl-CoA in the cytosol. 3R  3 Hydroxyacyl CoANADP oxidoreductase (EC 1.1.1.36), no gene assigned.

Tyrosine metabolism
- 5-Carboxymethyl-2-hydroxymuconate => 5-Carboxy-2-oxohept-3-enedioate in the cytosol. 5 carboxymethyl 2 hydroxymuconate delta isomerase (EC 5.3.3.10), no gene assigned.
- H+ + 5-Carboxy-2-oxohept-3-enedioate => CO2 + 2-Hydroxyhepta-2-4-dienedioate in the cytosol. 5 carboxy 2 oxohept 3 enedioate decarboxylation, no gene assigned.

Fatty Acid Degradation
- Crotonoyl-CoA + H+ + NADH => Butanoyl-CoA + NAD+ in the cytosol. Acyl-CoA dehydrogenase (butanoyl-CoA) (EC 1.3.99.2), encoded by WP_054629532.1.
- H+ + Trans-Hex-2-enoyl-CoA + NADH => Hexanoyl-CoA (n-C6:0CoA) + NAD+ in the cytosol. Acyl-CoA dehydrogenase (hexanoyl-CoA) (EC 1.3.1.44), encoded by WP_054629532.1.

Nucleotide Metabolism
- AMP + Inorganic triphosphate <=> ADP + Diphosphate in the cytosol. Adenylate kinase (Inorganic triphosphate) (EC 2.7.4.3), encoded by ATCC9714_RS00320.
- CMP + H+ + H2O => Ammonium + UMP in the cytosol. CMP deaminase (EC 3.5.4.12), encoded by WP_021129367.1.

Nucleotides
- DAMP + DATP <=> 2 DADP in the cytosol. Adenylate kinase (d form), encoded by ATCC9714_RS00320.
- CMP + CTP <=> 2 CDP in the cytosol. Adenylate kinase, no gene assigned.

Glycerolipid metabolism
- D-Glyceraldehyde + H+ + NADPH => Glycerol + NADP+ in the cytosol. Alcohol dehydrogenase  glycerol  NADP (EC 1.1.1.72), encoded by WP_055332781.1.
- ATP + Dihydroxyacetone => ADP + Dihydroxyacetone phosphate + H+ in the cytosol. Dihydroxyacetone kinase (EC 2.7.1.29), encoded by WP_075809137.1.

Carbohydrates and related molecules
- L-Arabinose + H+ + NADPH <=> NADP+ + L Arabinitol in the cytosol. Arabinose reductase (EC 1.1.1.2, 1.1.1.21), encoded by WP_057552926.1.
- H2O + Salicin 6-phosphate => D-Glucose 6-phosphate + 2 Hydroxymethyl phenol in the cytosol. Salicin 6 phosphate glucohydrolase (EC 3.2.1.86), encoded by WP_057537383.1.

Urea cycle/amino group metabolism
- L-Arginine + H2O => Ornithine + Urea in the cytosol. Arginase (EC 3.5.3.1), encoded by WP_057541789.1.

ARG transport
- Ornithine [cytosol] + L-Arginine [extracellular space] <=> L-Arginine [cytosol] + Ornithine [extracellular space]. Arginine/ornithine antiporter, encoded by WP_055332725.1.

Alanine, aspartate and glutamate metabolism
- L-Aspartate + H+ => L-Alanine + CO2 in the cytosol. Aspartate 4-decarboxylase (EC 4.1.1.12), encoded by WP_057541724.1.
- Pyruvate + L-Serine <=> L-Alanine + Hydroxypyruvate in the cytosol. Serine-pyruvate aminotransferase (EC 2.6.1.51), encoded by WP_055331566.1.

Alternate Carbon and Nitrogen source, Amines and Polyamines Metabolism
- Betaine aldehyde + H2O + NADP+ => Glycine betaine + 2 H+ + NADPH in the cytosol. Betaine-aldehyde dehydrogenase (EC 1.2.1.8), no gene assigned.

Starch and sucrose metabolism
- ATP + H2O + Cellobiose => ADP + D-Glucose 6-phosphate + D-Glucose + H+ in the cytosol. Beta-glucoside kinase, encoded by WP_081010505.1.
- H2O + Maltose => 2 D-Glucose in the cytosol. Alpha glucosidase (EC 3.2.1.20), encoded by WP_057576049.1.

Aromatic Compound degradation
- CoA + 4 H+ + O-Succinylbenzoyl-CoA <=> Succinyl-CoA + Benzoyl-CoA in the cytosol. Benzoylsuccinyl-CoA thiolase, no gene assigned.
- 4 H+ + Succinyl-CoA + Benzoate <=> Succinate + Benzoyl-CoA in the cytosol. Succinyl:benzoate CoA transferase, no gene assigned.

Cellulose Metabolism
- 2 H2O + Cellulose (n=6 repeating units) => 3 Cellobiose in the cytosol. Celluase, no gene assigned.

Other Amino Acid Metabolism
- Choline + NAD+ => Betaine aldehyde + H+ + NADH in the cytosol. Choline dehydrogenase (EC 1.1.1.1), encoded by WP_055339676.1.

Folate biosynthesis
- Dihydroneopterin => Glycolaldehyde + 2 Amino 4 hydroxy 6 hydroxymethyl 7 8 dihydropteridine in the cytosol. Dihydroneopterin aldolase, encoded by folB or WP_057576073.1.
- 4-Aminobenzoate + 2 Amino 4 hydroxy 6 hydroxymethyl 7 8 dihydropteridine => Dihydropteroate + H2O in the cytosol. Dihydropteroate synthase, encoded by folP.

Riboflavin metabolism
- GTP + 3 H2O => Formate + 2 H+ + Diphosphate + 2 5 Diamino 6 hydroxy 4 5 phosphoribosylamino pyrimidine in the cytosol. GTP cyclohydrolase II, encoded by WP_057576586.1.
- H+ + H2O + 2 5 Diamino 6 hydroxy 4 5 phosphoribosylamino pyrimidine => 5-Amino-6-(5'-phosphoribosylamino)uracil + Ammonium in the cytosol. Diaminohydroxyphosphoribosylaminopyrimidine deaminase, encoded by WP_057576588.1.

Fatty Acid Metabolism
- ATP + 9 CoA + 7 FAD + 8 H2O + 8 NAD+ + Octadecenoate (n-C18:1) => 9 Acetyl-CoA + AMP + 7 FADH2 + 8 H+ + 8 NADH + Diphosphate in the cytosol. FAO10, no gene assigned.
- ATP + 9 CoA + 8 FAD + 8 H2O + 8 NAD+ + Octadecanoate (n-C18:0) => 9 Acetyl-CoA + AMP + 8 FADH2 + 8 H+ + 8 NADH + Diphosphate in the cytosol. Fatty acid oxidation (octadecanoate), no gene assigned.

Fructose and mannose metabolism
- D-Fructose 1-phosphate <=> Dihydroxyacetone phosphate + D-Glyceraldehyde in the cytosol. D Fructose 1 phosphate D glyceraldehyde 3 phosphate lyase (EC 4.1.2.13), encoded by WP_055330622.1.

Citric Acid Cycle
- Fumarate + H2O <=> L-Malate in the cytosol. Fumarase (EC 4.2.1.2), encoded by ATCC9714_RS16035 and WP_057542383.1.

Glycine, serine and threonine metabolism
- Glycine + H+ + Lipoylprotein => CO2 + S Aminomethyldihydrolipoylprotein in the cytosol. Glycine-cleavage complex (EC 1.4.4.2), encoded by WP_055330705.1 and WP_057542410.1 and WP_057575849.1 and WP_057576120.1.

One carbon pool by folate
- 5,6,7,8-Tetrahydrofolate + S Aminomethyldihydrolipoylprotein => 5,10-Methylenetetrahydrofolate + Ammonium + Dihydrolipolprotein in the cytosol. Glycine cleavage complex (EC 2.1.2.10), no gene assigned.

Putative Transporters
- 4-Aminobutanoate [cytosol] + L-Glutamate [extracellular space] <=> L-Glutamate [cytosol] + 4-Aminobutanoate [extracellular space]. 4-aminobutyrate/glutamate antiport, encoded by gadC.

DGLU transport
- H+ [extracellular space] + D-Glutamate [extracellular space] => D-Glutamate [cytosol] + H+ [cytosol]. D glutamate transport in via proton symport, no gene assigned.

Glyoxylate and dicarboxylate metabolism
- Glycolate + O2 => Glyoxylate + Hydrogen peroxide in the cytosol. Glycolate oxidase (EC 1.1.3.15), encoded by WP_021127984.1.
- Glyoxylate + H2O + NAD+ => 2 H+ + NADH + Oxalate in the cytosol. Glyoxylate oxidase, no gene assigned.

Calvin cycle/Pentose phosphate pathway
- (R)-S-Lactoylglutathione <=> Reduced glutathione + Methylglyoxal in the cytosol. Glyoxalase I; Ni-dependent (EC 4.4.1.5), encoded by ATCC9714_RS11295.

Glutathione metabolism
- 2 Reduced glutathione + Hydrogen peroxide => Oxidized glutathione + 2 H2O in the cytosol. Glutathione peridoxase (EC 1.11.1.9), encoded by WP_055331673.1.

Nitrite metabolism
- 2 H+ + NADH + Hydroxylamine => H2O + NAD+ + Ammonium in the cytosol. Hydroxylamine reductase (EC 1.7.99.1), encoded by WP_057536999.1 or WP_057570353.1.

Photosynthesis
- H+ + NADPH + 0.5 O2 => H2O + NADP+ in the cytosol. Mehler reaction (EC 1.6.3.2), encoded by WP_055331849.1 or WP_057535798.1.

Nicotinate and nicotinamide metabolism
- H+ + Nicotinate + 5-Phospho-alpha-D-ribose 1-diphosphate => Nicotinate D-ribonucleotide + Diphosphate in the cytosol. NAPRTase (EC 2.4.2.11), encoded by ATCC9714_RS00455.

Biomass and maintenance functions
- ATP + H2O => ADP + H+ + Phosphate in the cytosol. Nucleoside-triphosphatase (ATP) (EC 3.6.4.9), encoded by dnaK or WP_055330665.1 or WP_057570678.1.
- ATP + H2O => ADP + H+ + Phosphate in the cytosol. ATP maintenance requirement (EC 3.6.1.15, 3.6.1.3, 3.6.1.5), spontaneous (no gene).

Nitrate Reduction Pathway
- 5 H+ + Nitrite + 2 Ferredoxin (reduced form 4:2) => H2O + 2 Ferredoxin (oxidized form 4:2) + Hydroxylamine in the cytosol. Nitrite Reductase (hydroxylamine forming), encoded by WP_057536567.1 and WP_057536568.1 and WP_057536569.1.

Amino Acid Metabolism
- Glyceraldehyde 3-phosphate + L-Glutamine + Alpha-D-Ribose 5-phosphate => L-Glutamate + H+ + 3 H2O + Phosphate + Pyridoxal 5'-phosphate in the cytosol. Pyridoxal-5-phosphate synthase, no gene assigned.
- N2-Acetyl-L-ornithine + L-Glutamate <=> N-Acetyl-L-glutamate + Ornithine in the cytosol. Ornithine transacetylase (EC 2.3.1.35), encoded by WP_057576440.1.

Photorespiration/Glyoxylate Degredation
- H+ + Oxalate => CO2 + Formate in the cytosol. Oxalate decarboxylase (EC 4.1.1.2), encoded by ATCC9714_RS03350.

TCA cycle
- ATP + Bicarbonate + Pyruvate => ADP + H+ + Oxaloacetate + Phosphate in the cytosol. Pyruvate carboxylase (EC 6.4.1.1), encoded by WP_057535656.1.

Propanoate metabolism
- ATP + Bicarbonate + Propanoyl-CoA => ADP + H+ + (S)-Methylmalonyl-CoA + Phosphate in the cytosol. Propionyl-CoA carboxylase (EC 6.4.1.3), encoded by WP_055329151.1 and WP_055330027.1.

Raffinose Metabolism
- H2O + Raffinose => D-Fructose + Melibiose in the cytosol. Raffinose hydrolyzing enzyme (EC 3.2.1.26), encoded by cobU.

Glycogen and sucrose metabolism
- D-Fructose 6-phosphate + UDPglucose => H+ + Sucrose 6-phosphate + UDP in the cytosol. Sucrose phosphate synthase (EC 2.4.1.14), no gene assigned.

Oxidoreduction of electron transfer metabolites
- H+ + NADPH + Succinyl-CoA <=> CoA + NADP+ + Succinic semialdehyde in the cytosol. Succinyl-coA reductase (NADPH) (EC 1.2.1.76), no gene assigned.

FUM transport
- Succinate [cytosol] + Fumarate [extracellular space] <=> Fumarate [cytosol] + Succinate [extracellular space]. Succinate:fumarate antiporter, encoded by WP_057575747.1.

Cofactor and Prosthetic Group Metabolism
- Hydrogen peroxide + Reduced thioredoxin => 2 H2O + Oxidized thioredoxin in the cytosol. Hydrogen peroxide reductase (thioredoxin) (EC 1.11.1.16), encoded by (trxA and WP_057542318.1) or (trxA and WP_057542318.1).

Thiamine metabolism
- H2O + Thiamin => 4-Amino-5-hydroxymethyl-2-methylpyrimidine + 4-Methyl-5-(2-hydroxyethyl)-thiazole + H+ in the cytosol. Thiaminase (EC 3.5.99.2), encoded by WP_057535773.1.

Tryptophan metabolism
- 2-Oxoglutarate + L-Tryptophan <=> L-Glutamate + Indolepyruvate in the cytosol. Tryptophan transaminase (EC 2.6.1.27), encoded by WP_021127407.1 or pdxR or WP_055331098.1 or WP_057535564.1.

Aminosugar metabolism
- H2O + UDP-N-acetyl-D-glucosamine => N-Acetyl-D-mannosamine + H+ + UDP in the cytosol. UDP-N-acetyl-D-glucosamine 2-epimerase (Hydrolysis) (EC 5.1.3.7), encoded by WP_057576622.1.

UREA CYCLE
- 2 H+ + H2O + Urea => CO2 + 2 Ammonium in the cytosol. Urease (EC 3.5.1.5), encoded by WP_055331645.1 and WP_057536329.1 and WP_057536330.1 and WP_057536331.1 and WP_057536333.1 and WP_057536335.1.